A KEGG organism pathway
Organism: Salmonella enterica subsp. enterica serovar Bovismorbificans (Prokaryotes > Bacteria > Enterobacteria > Salmonella)
Genes are placed on KEGG's reference pathway by orthology. The organism may not use every step.

Reaction sequence 1:
(1) D-Galactose <=> alpha-D-Galactose (R10619, EC 5.1.3.3). Catalysed by aldose 1-epimerase: galM (BN855_7440).
(2) alpha-D-Galactose => alpha-D-Galactose 1-phosphate. ATP + alpha-D-Galactose <=> ADP + alpha-D-Galactose 1-phosphate (R01092, EC 2.7.1.6). Catalysed by galactokinase: galK (BN855_7450).
(3) alpha-D-Galactose 1-phosphate + UDP-glucose <=> UDP-alpha-D-galactose + D-Glucose 1-phosphate. UDP-glucose + alpha-D-Galactose 1-phosphate <=> D-Glucose 1-phosphate + UDP-alpha-D-galactose (R00955, EC 2.7.7.12). Catalysed by UDPglucose--hexose-1-phosphate uridylyltransferase: galT (BN855_7460).
(4) UDP-alpha-D-galactose <=> UDP-glucose. UDP-glucose <=> UDP-alpha-D-galactose (R00291, EC 5.1.3.2). Catalysed by UDP-glucose 4-epimerase: galE (BN855_7470).

Reaction sequence 2:
(1) D-Galactonate => 2-Dehydro-3-deoxy-D-galactonate. D-Galactonate <=> 2-Dehydro-3-deoxy-D-galactonate + H2O (R03033, EC 4.2.1.6). Catalysed by galactonate dehydratase: dgoA (BN855_39160).
(2) 2-Dehydro-3-deoxy-D-galactonate => 2-Dehydro-3-deoxy-6-phospho-D-galactonate. ATP + 2-Dehydro-3-deoxy-D-galactonate <=> ADP + 2-Dehydro-3-deoxy-6-phospho-D-galactonate (R03387, EC 2.7.1.58). Catalysed by 2-dehydro-3-deoxygalactonokinase: dgoK (BN855_39180).
(3) 2-Dehydro-3-deoxy-6-phospho-D-galactonate => D-Glyceraldehyde 3-phosphate. 2-Dehydro-3-deoxy-6-phospho-D-galactonate <=> Pyruvate + D-Glyceraldehyde 3-phosphate (R01064, EC 4.1.2.21). Catalysed by 2-dehydro-3-deoxyphosphogalactonate aldolase: BN855_39170.
(4) D-Glyceraldehyde 3-phosphate => 3-Phospho-D-glyceroyl phosphate. D-Glyceraldehyde 3-phosphate + Orthophosphate + NAD+ <=> 3-Phospho-D-glyceroyl phosphate + NADH + H+ (R01061, EC 1.2.1.12). Catalysed by glyceraldehyde 3-phosphate dehydrogenase (phosphorylating): BN855_13240.
(5) 3-Phospho-D-glyceroyl phosphate => 3-Phospho-D-glycerate. ATP + 3-Phospho-D-glycerate <=> ADP + 3-Phospho-D-glyceroyl phosphate (R01512, EC 2.7.2.3). Catalysed by phosphoglycerate kinase: pgk (BN855_31390).

Further reactions:
  D-Tagatose <=> D-Tagatose 6-phosphate. ATP + D-Tagatose <=> ADP + D-Tagatose 6-phosphate (R02927, EC 2.7.1.101). Catalysed by tagatose kinase: BN855_33320.
  D-Tagatose 6-phosphate <=> D-Tagatose 1,6-bisphosphate. D-Tagatose 6-phosphate + ATP <=> D-Tagatose 1,6-bisphosphate + ADP (R03236, EC 2.7.1.11). Catalysed by 6-phosphofructokinase 1: pfkA (BN855_41370); 6-phosphofructokinase 2: pfkB (BN855_13630).
  D-Tagatose 1,6-bisphosphate <=> Glycerone phosphate + D-Glyceraldehyde 3-phosphate (R01069, EC 4.1.2.40). Catalysed by tagatose 1,6-diphosphate aldolase GatY/KbaY: BN855_33340; D-tagatose-1,6-bisphosphate aldolase subunit GatZ/KbaZ: BN855_33380.
  D-Tagatose 6-phosphate <=> D-Tagatose 1,6-bisphosphate. CTP + D-Tagatose 6-phosphate <=> CDP + D-Tagatose 1,6-bisphosphate (R03237, EC 2.7.1.11). Catalysed by 6-phosphofructokinase 1: pfkA; 6-phosphofructokinase 2: pfkB.
  D-Tagatose 6-phosphate <=> D-Tagatose 1,6-bisphosphate. UTP + D-Tagatose 6-phosphate <=> UDP + D-Tagatose 1,6-bisphosphate (R03238, EC 2.7.1.11). Catalysed by 6-phosphofructokinase 1: pfkA; 6-phosphofructokinase 2: pfkB.
  D-Tagatose 6-phosphate <=> D-Tagatose 1,6-bisphosphate. ITP + D-Tagatose 6-phosphate <=> IDP + D-Tagatose 1,6-bisphosphate (R03239, EC 2.7.1.11). Catalysed by 6-phosphofructokinase 1: pfkA; 6-phosphofructokinase 2: pfkB.
  Galactitol => Galactitol 1-phosphate. Galactitol + Protein N(pi)-phospho-L-histidine <=> Galactitol 1-phosphate + Protein histidine (R05570, EC 2.7.1.200). Catalysed by galactitol PTS system EIIA component: sgcA (BN855_16620), BN855_33390, BN855_38760; galactitol PTS system EIIB component: BN855_16590, ptkB (BN855_33400), BN855_38750; galactitol PTS system EIIC component: BN855_16600, BN855_33410, BN855_38740.
  Galactitol 1-phosphate => D-Tagatose 6-phosphate. Galactitol 1-phosphate + NAD+ <=> D-Tagatose 6-phosphate + NADH + H+ (R05571, EC 1.1.1.251). Catalysed by galactitol-1-phosphate 5-dehydrogenase: BN855_33420.
  D-Galactose <=> D-Tagatose (R13545, EC 5.3.1.4). Catalysed by L-arabinose isomerase: araA (BN855_1050).
  alpha-D-Glucose <=> alpha-D-Glucose 6-phosphate. ATP + alpha-D-Glucose <=> ADP + alpha-D-Glucose 6-phosphate (R01786, EC 2.7.1.2). Catalysed by glucokinase: glk (BN855_24920).
  alpha-D-Galactosyl-(1->3)-1D-myo-inositol <=> D-Galactose + myo-Inositol. alpha-D-Galactosyl-(1->3)-1D-myo-inositol + H2O <=> myo-Inositol + D-Galactose (R01194, EC 3.2.1.22). Catalysed by alpha-galactosidase: BN855_43730.
  Raffinose => Sucrose. Raffinose + H2O <=> D-Galactose + Sucrose (R01103, EC 3.2.1.22). Catalysed by alpha-galactosidase: BN855_43730.
  Sucrose => D-Glucose + D-Fructose. Sucrose + H2O <=> D-Fructose + D-Glucose (R00801, EC 3.2.1.20). Catalysed by alpha-glucosidase: malZ (BN855_3980).
  Melibiose => D-Galactose + D-Glucose. Melibiose + H2O <=> D-Galactose + D-Glucose (R01101, EC 3.2.1.22). Catalysed by alpha-galactosidase: BN855_43730.
  Stachyose => D-Galactose + Raffinose. Stachyose + H2O <=> Raffinose + D-Galactose (R03634, EC 3.2.1.22). Catalysed by alpha-galactosidase: BN855_43730.
  D-Gal alpha 1->6D-Gal alpha 1->6D-Glucose => Melibiose + D-Galactose. D-Gal alpha 1->6D-Gal alpha 1->6D-Glucose + H2O <=> D-Galactose + Melibiose (R05549, EC 3.2.1.22). Catalysed by alpha-galactosidase: BN855_43730.
  D-Glucose 1-phosphate <=> UDP-glucose. UTP + D-Glucose 1-phosphate <=> Diphosphate + UDP-glucose (R00289, EC 2.7.7.9). Catalysed by UTP--glucose-1-phosphate uridylyltransferase: galU (BN855_18060), galF (BN855_21870).
  D-Glucose 1-phosphate <=> alpha-D-Glucose 6-phosphate (R00959, EC 5.4.2.2). Catalysed by phosphoglucomutase: pgm (BN855_6850).
  3-beta-D-Galactosyl-sn-glycerol <=> Glycerol + D-Galactose. 3-beta-D-Galactosyl-sn-glycerol + H2O <=> D-Galactose + Glycerol (R01104, EC 3.2.1.22). Catalysed by alpha-galactosidase: BN855_43730.
  Epimelibiose <=> D-Mannose + D-Galactose. Epimelibiose + H2O <=> D-Mannose + D-Galactose (R01329, EC 3.2.1.22). Catalysed by alpha-galactosidase: BN855_43730.
  Melibiitol <=> D-Sorbitol + D-Galactose. Melibiitol + H2O <=> D-Sorbitol + D-Galactose (R02926, EC 3.2.1.22). Catalysed by alpha-galactosidase: BN855_43730.

This pathway is Galactose metabolism - Salmonella enterica subsp. enterica serovar Bovismorbificans.
KEGG pathway senb00052
Class: Metabolism > Carbohydrate metabolism

Modules complete in this genome:
  Galactonate degradation, De Ley-Doudoroff pathway, galactonate => glycerate-3P (M00552)
  Galactose degradation, Leloir pathway, galactose => alpha-D-glucose-1P (M00632)
  UDP-Gal biosynthesis, Gal => UDP-Gal (M00554)
